A KEGG organism pathway
Organism: Gymnodinialimonas sp. 57CJ19 (Prokaryotes > Bacteria > Alphaproteobacteria > Gymnodinialimonas) (part 3 of 3)
The steps and any description are KEGG's general ones. This genome's genes are matched to them by orthology.

Further reactions:
* Phosphatidyl-N-methylethanolamine <=> Phosphatidyl-N-dimethylethanolamine. S-Adenosyl-L-methionine + Phosphatidyl-N-methylethanolamine <=> S-Adenosyl-L-homocysteine + Phosphatidyl-N-dimethylethanolamine (R03424, EC 2.1.1.71). Catalysed by phosphatidylethanolamine/phosphatidyl-N-methylethanolamine N-methyltransferase: AADW23_13745.
* Phosphatidyl-N-dimethylethanolamine <=> Phosphatidylcholine. S-Adenosyl-L-methionine + Phosphatidyl-N-dimethylethanolamine <=> S-Adenosyl-L-homocysteine + Phosphatidylcholine (R01320, EC 2.1.1.71). Catalysed by phosphatidylethanolamine/phosphatidyl-N-methylethanolamine N-methyltransferase: AADW23_13745.
* ADP <=> ATP. ATP + NDP <=> ADP + Nucleoside triphosphate (R00331, EC 2.7.4.6). Catalysed by nucleoside-diphosphate kinase: ndk (AADW23_11780).
* L-Glutamate 5-semialdehyde <=> L-Glutamyl 5-phosphate. L-Glutamate 5-semialdehyde + Orthophosphate + NADP+ <=> L-Glutamyl 5-phosphate + NADPH + H+ (R03313, EC 1.2.1.41). Catalysed by glutamate-5-semialdehyde dehydrogenase: AADW23_13405.
* N-Acetyl-L-glutamate 5-semialdehyde <=> N-Acetyl-L-glutamate 5-phosphate. N-Acetyl-L-glutamate 5-semialdehyde + Orthophosphate + NADP+ <=> N-Acetyl-L-glutamate 5-phosphate + NADPH + H+ (R03443, EC 1.2.1.38). Catalysed by N-acetyl-gamma-glutamyl-phosphate reductase: argC (AADW23_13490).
* L-Ornithine <=> Putrescine. L-Ornithine <=> Putrescine + CO2 (R00670, EC 4.1.1.17). Catalysed by ornithine decarboxylase: AADW23_01355.
* S-Adenosylmethioninamine + Putrescine <=> Spermidine. S-Adenosylmethioninamine + Putrescine <=> 5'-Methylthioadenosine + Spermidine (R01920, EC 2.5.1.16). Catalysed by spermidine synthase: AADW23_01100.
* L-Ornithine <=> L-Proline. L-Ornithine <=> L-Proline + Ammonia (R00671, EC 4.3.1.12). Catalysed by ornithine cyclodeaminase: AADW23_08950.
* sn-Glycerol 3-phosphate <=> Glycerone phosphate. sn-Glycerol 3-phosphate + NAD+ <=> Glycerone phosphate + NADH + H+ (R00842, EC 1.1.1.94). Catalysed by glycerol-3-phosphate dehydrogenase (NAD(P)+): AADW23_02810.
* sn-Glycerol 3-phosphate <=> Glycerone phosphate. sn-Glycerol 3-phosphate + NADP+ <=> Glycerone phosphate + NADPH + H+ (R00844, EC 1.1.1.94). Catalysed by glycerol-3-phosphate dehydrogenase (NAD(P)+): AADW23_02810.
* sn-Glycerol 3-phosphate <=> Glycerone phosphate. sn-Glycerol 3-phosphate + FAD <=> Glycerone phosphate + FADH2 (R00848, EC 1.1.5.3). Catalysed by glycerol-3-phosphate dehydrogenase: glpD (AADW23_07350).
* sn-Glycerol 3-phosphate <=> 1-Acyl-sn-glycerol 3-phosphate. Acyl phosphate + sn-Glycerol 3-phosphate <=> 1-Acyl-sn-glycerol 3-phosphate + Orthophosphate (R12241, EC 2.3.1.275). Catalysed by acyl phosphate:glycerol-3-phosphate acyltransferase: plsY (AADW23_01975).
* D-Ribulose 5-phosphate <=> D-Xylulose 5-phosphate (R01529, EC 5.1.3.1). Catalysed by ribulose-phosphate 3-epimerase: rpe (AADW23_06575).
* 2-Polyprenyl-6-methoxyphenol <=> 2-Polyprenyl-6-methoxy-1,4-benzoquinone. 2-Polyprenyl-6-methoxyphenol + Oxygen <=> 2-Polyprenyl-6-methoxy-1,4-benzoquinone + H2O (R08773, EC 1.14.13.-). Catalysed by 2-octaprenyl-6-methoxyphenol hydroxylase: AADW23_04795, AADW23_18110.
* 2-Polyprenyl-6-methoxy-1,4-benzoquinone <=> 2-Polyprenyl-3-methyl-6-methoxy-1,4-benzoquinone. 2-Polyprenyl-6-methoxy-1,4-benzoquinone + S-Adenosyl-L-methionine <=> 2-Polyprenyl-3-methyl-6-methoxy-1,4-benzoquinone + S-Adenosyl-L-homocysteine (R08774). Catalysed by demethylmenaquinone methyltransferase / 2-methoxy-6-polyprenyl-1,4-benzoquinol methylase: ubiE.
* D-Fructose 1,6-bisphosphate <=> Glycerone phosphate + D-Glyceraldehyde 3-phosphate (R01068, EC 4.1.2.13). Catalysed by fructose-bisphosphate aldolase, class I: AADW23_11345; fructose-bisphosphate aldolase, class II: AADW23_16950.
* D-Glyceraldehyde 3-phosphate <=> Glycerone phosphate (R01015, EC 5.3.1.1). Catalysed by triosephosphate isomerase (TIM): tpiA (AADW23_14335).
* D-Glyceraldehyde 3-phosphate <=> 3-Phospho-D-glyceroyl phosphate. D-Glyceraldehyde 3-phosphate + Orthophosphate + NAD+ <=> 3-Phospho-D-glyceroyl phosphate + NADH + H+ (R01061, EC 1.2.1.12). Catalysed by glyceraldehyde 3-phosphate dehydrogenase (phosphorylating): AADW23_01550, gap (AADW23_11355), gap (AADW23_11370).
* D-Glyceraldehyde 3-phosphate + D-Fructose 6-phosphate <=> D-Erythrose 4-phosphate + D-Xylulose 5-phosphate. D-Fructose 6-phosphate + D-Glyceraldehyde 3-phosphate <=> D-Erythrose 4-phosphate + D-Xylulose 5-phosphate (R01067, EC 2.2.1.1). Catalysed by transketolase: tkt (AADW23_11380).
* D-Glyceraldehyde 3-phosphate + Sedoheptulose 7-phosphate <=> D-Xylulose 5-phosphate + D-Ribose 5-phosphate. Sedoheptulose 7-phosphate + D-Glyceraldehyde 3-phosphate <=> D-Ribose 5-phosphate + D-Xylulose 5-phosphate (R01641, EC 2.2.1.1). Catalysed by transketolase: tkt.
* D-Ribose 5-phosphate <=> 5-Phospho-alpha-D-ribose 1-diphosphate. ATP + D-Ribose 5-phosphate <=> AMP + 5-Phospho-alpha-D-ribose 1-diphosphate (R01049, EC 2.7.6.1). Catalysed by ribose-phosphate pyrophosphokinase: AADW23_00025.
* D-Ribose 5-phosphate <=> D-Ribulose 5-phosphate (R01056, EC 5.3.1.6). Catalysed by ribose 5-phosphate isomerase A: rpiA (AADW23_09555).
* D-Glyceraldehyde 3-phosphate + Sedoheptulose 7-phosphate <=> D-Erythrose 4-phosphate + D-Fructose 6-phosphate. Sedoheptulose 7-phosphate + D-Glyceraldehyde 3-phosphate <=> D-Erythrose 4-phosphate + D-Fructose 6-phosphate (R08575, EC 2.2.1.2). Catalysed by transaldolase: fsa (AADW23_00130).
* D-Fructose 6-phosphate <=> D-Fructose 1,6-bisphosphate. D-Fructose 1,6-bisphosphate + H2O <=> D-Fructose 6-phosphate + Orthophosphate (R00762, EC 3.1.3.11). Catalysed by fructose-1,6-bisphosphatase II / sedoheptulose-1,7-bisphosphatase: glpX (AADW23_09865).
* 2-Oxoadipate <=> Glutaryl-CoA. 2-Oxoadipate + CoA + NAD+ <=> Glutaryl-CoA + CO2 + NADH + H+ (R01933, EC 1.2.1.-). Catalysed by dihydrolipoyl dehydrogenase: lpdA; 2-oxoglutarate dehydrogenase E2 component (dihydrolipoamide succinyltransferase): odhB.
* Glutaryl-CoA <=> Crotonoyl-CoA. Glutaryl-CoA + Electron-transferring flavoprotein <=> Crotonoyl-CoA + Reduced electron-transferring flavoprotein + CO2 (R02488, EC 1.3.8.6). Catalysed by glutaryl-CoA dehydrogenase: AADW23_06775, AADW23_12405.
* N6-(L-1,3-Dicarboxypropyl)-L-lysine <=> L-Lysine. N6-(L-1,3-Dicarboxypropyl)-L-lysine + NAD+ + H2O <=> L-Lysine + 2-Oxoglutarate + NADH + H+ (R00715, EC 1.5.1.7). Catalysed by saccharopine dehydrogenase (NAD+, L-lysine forming): AADW23_02475.
* Indole <=> L-Tryptophan. L-Serine + Indole <=> L-Tryptophan + H2O (R00674, EC 4.2.1.20). Catalysed by tryptophan synthase alpha chain: trpA, AADW23_08875; tryptophan synthase beta chain: trpB.
* S-Adenosyl-L-methionine <=> S-Adenosylmethioninamine. S-Adenosyl-L-methionine + H+ <=> S-Adenosylmethioninamine + CO2 (R00178, EC 4.1.1.50). Catalysed by S-adenosylmethionine decarboxylase: speD (AADW23_13815).
* L-Arginine <=> Urea + L-Ornithine. L-Arginine + H2O <=> L-Ornithine + Urea (R00551, EC 3.5.3.1). Catalysed by arginase: rocF (AADW23_06630), rocF (AADW23_08955).
* Urea-1-carboxylate <=> CO2. Urea-1-carboxylate + H2O <=> 2 CO2 + 2 Ammonia (R00005, EC 3.5.1.54). Catalysed by allophanate hydrolase: AADW23_16130.
* Agmatine <=> Putrescine. Agmatine + H2O <=> Putrescine + Urea (R01157, EC 3.5.3.11). Catalysed by agmatinase: speB (AADW23_13505).
* Propanoyl-CoA <=> (S)-Methylmalonyl-CoA. ATP + Propanoyl-CoA + HCO3- <=> ADP + Orthophosphate + (S)-Methylmalonyl-CoA (R01859, EC 6.4.1.3). Catalysed by propionyl-CoA carboxylase alpha subunit: AADW23_17765; propionyl-CoA carboxylase beta subunit: AADW23_17795.
* Prephenate <=> 3-(4-Hydroxyphenyl)pyruvate. Prephenate + NAD+ <=> 3-(4-Hydroxyphenyl)pyruvate + CO2 + NADH + H+ (R01728, EC 1.3.1.12). Catalysed by cyclohexadieny/prephenate dehydrogenase: AADW23_00115.
* Isocitrate <=> Oxalosuccinate. Isocitrate + NADP+ <=> Oxalosuccinate + NADPH + H+ (R01899, EC 1.1.1.42). Catalysed by isocitrate dehydrogenase: AADW23_13640, AADW23_13645.
* Oxalosuccinate <=> 2-Oxoglutarate. Oxalosuccinate <=> 2-Oxoglutarate + CO2 (R00268, EC 1.1.1.42). Catalysed by isocitrate dehydrogenase: AADW23_13640, AADW23_13645.
* (S)-Malate <=> Fumarate. (S)-Malate <=> Fumarate + H2O (R01082, EC 4.2.1.2). Catalysed by fumarate hydratase, class II: fumC (AADW23_13750).
* D-Glucose 1-phosphate <=> alpha-D-Glucose 6-phosphate (R00959, EC 5.4.2.2). Catalysed by phosphoglucomutase: AADW23_09820.
* alpha-D-Glucose 6-phosphate <=> beta-D-Glucose 6-phosphate (R02739, EC 5.3.1.9). Catalysed by glucose-6-phosphate isomerase: pgi (AADW23_14965).
* beta-D-Glucose 6-phosphate <=> D-Glucono-1,5-lactone 6-phosphate. beta-D-Glucose 6-phosphate + NADP+ <=> D-Glucono-1,5-lactone 6-phosphate + NADPH + H+ (R02736, EC 1.1.1.363, 1.1.1.49). Catalysed by glucose-6-phosphate 1-dehydrogenase: zwf (AADW23_14975).
* D-Glucono-1,5-lactone 6-phosphate <=> 6-Phospho-D-gluconate. D-Glucono-1,5-lactone 6-phosphate + H2O <=> 6-Phospho-D-gluconate (R02035, EC 3.1.1.31). Catalysed by 6-phosphogluconolactonase: pgl (AADW23_14970).
* 6-Phospho-D-gluconate <=> D-Ribulose 5-phosphate. 6-Phospho-D-gluconate + NADP+ <=> D-Ribulose 5-phosphate + CO2 + NADPH + H+ (R01528, EC 1.1.1.44). Catalysed by 6-phosphogluconate dehydrogenase: gndA (AADW23_17210).
* 6-Phospho-D-gluconate <=> D-Ribulose 5-phosphate. 6-Phospho-D-gluconate + NAD+ <=> D-Ribulose 5-phosphate + CO2 + NADH + H+ (R10221, EC 1.1.1.343). Catalysed by 6-phosphogluconate dehydrogenase: gndA.
* beta-D-Glucose 6-phosphate <=> D-Glucono-1,5-lactone 6-phosphate. beta-D-Glucose 6-phosphate + NAD+ <=> D-Glucono-1,5-lactone 6-phosphate + NADH + H+ (R10907, EC 1.1.1.363). Catalysed by glucose-6-phosphate 1-dehydrogenase: zwf.
* alpha-D-Glucose 6-phosphate <=> beta-D-Fructose 6-phosphate (R02740, EC 5.3.1.9). Catalysed by glucose-6-phosphate isomerase: pgi.
* alpha-D-Glucose 6-phosphate <=> D-Fructose 6-phosphate (R13199, EC 5.3.1.9). Catalysed by glucose-6-phosphate isomerase: pgi.
* D-Glucose 1-phosphate <=> D-Glucose 6-phosphate (R08639, EC 5.4.2.2). Catalysed by phosphoglucomutase: AADW23_09820.
* D-Glucose 6-phosphate <=> D-Glucose. ATP + D-Glucose <=> ADP + D-Glucose 6-phosphate (R00299, EC 2.7.1.2). Catalysed by glucokinase: AADW23_15085.
* D-Glucose 6-phosphate <=> D-Fructose 6-phosphate (R00771, EC 5.3.1.9). Catalysed by glucose-6-phosphate isomerase: pgi.
* 1D-myo-Inositol 3-phosphate <=> myo-Inositol. 1D-myo-Inositol 3-phosphate + H2O <=> myo-Inositol + Orthophosphate (R01187, EC 3.1.3.25). Catalysed by myo-inositol-1(or 4)-monophosphatase: AADW23_00160, AADW23_01435, AADW23_04675.
* myo-Inositol <=> 2,4,6/3,5-Pentahydroxycyclohexanone. myo-Inositol + NAD+ <=> 2,4,6/3,5-Pentahydroxycyclohexanone + NADH + H+ (R01183, EC 1.1.1.18). Catalysed by myo-inositol 2-dehydrogenase / D-chiro-inositol 1-dehydrogenase: iolG (AADW23_00560).
* Starch <=> D-Glucose 1-phosphate. Starch + Orthophosphate <=> Amylose + D-Glucose 1-phosphate (R02111, EC 2.4.1.1). Catalysed by glycogen phosphorylase: AADW23_09815.
* L-Homoserine <=> O-Succinyl-L-homoserine. Succinyl-CoA + L-Homoserine <=> CoA + O-Succinyl-L-homoserine (R01777, EC 2.3.1.46). Catalysed by homoserine O-succinyltransferase/O-acetyltransferase: metA (AADW23_13555).
* O-Succinyl-L-homoserine <=> Succinate + L-Cystathionine. O-Succinyl-L-homoserine + L-Cysteine <=> L-Cystathionine + Succinate (R03260, EC 2.5.1.48). Catalysed by cystathionine gamma-synthase: AADW23_13400.
* Succinate <=> Succinyl-CoA. ATP + Succinate + CoA <=> ADP + Orthophosphate + Succinyl-CoA (R00405, EC 6.2.1.5). Catalysed by succinyl-CoA synthetase alpha subunit: sucD (AADW23_01245); succinyl-CoA synthetase beta subunit: sucC (AADW23_01260).
* Succinate <=> Fumarate. Quinone + Succinate <=> Hydroquinone + Fumarate (R02164, EC 1.3.5.1). Catalysed by succinate dehydrogenase flavoprotein subunit: sdhA (AADW23_01315); succinate dehydrogenase iron-sulfur subunit: AADW23_01335; succinate dehydrogenase cytochrome b subunit: sdhC (AADW23_01305); succinate dehydrogenase membrane anchor subunit: sdhD (AADW23_01310); succinate dehydrogenase flavoprotein subunit: AADW23_02235; succinate dehydrogenase iron-sulfur subunit: AADW23_02220; succinate dehydrogenase subunit C: AADW23_02225; succinate dehydrogenase subunit D: sdhC (AADW23_02230).
* L-Threonine <=> Glycine. L-Threonine <=> Glycine + Acetaldehyde (R00751, EC 4.1.2.48). Catalysed by threonine aldolase: ltaE (AADW23_16320).
* L-Threonine <=> 2-Oxobutanoate. L-Threonine <=> 2-Oxobutanoate + Ammonia (R00996, EC 4.3.1.19). Catalysed by threonine dehydratase: ilvA, AADW23_11190, AADW23_15810.
* Penicillin <=> 6-Aminopenicillanate. Penicillin + H2O <=> Carboxylate + 6-Aminopenicillanate (R02170, EC 3.5.1.11). Catalysed by penicillin G amidase: AADW23_13225.
* Fe-coproporphyrin III <=> Coproporphyrin III. Fe-coproporphyrin III + 2 H+ <=> Coproporphyrin III + Fe2+ (R11329, EC 4.99.1.9). Catalysed by protoporphyrin/coproporphyrin ferrochelatase: hemH.
* Aminofructose 6-phosphate <=> Iminoerythrose 4-phosphate. Aminofructose 6-phosphate + D-Ribose 5-phosphate <=> Iminoerythrose 4-phosphate + Sedoheptulose 7-phosphate (R06590, EC 2.2.1.1). Catalysed by transketolase: tkt.
* AMP <=> ADP. ATP + AMP <=> 2 ADP (R00127, EC 2.7.4.3). Catalysed by adenylate kinase: AADW23_05715.
* IMP <=> 1-(5'-Phosphoribosyl)-5-formamido-4-imidazolecarboxamide. IMP + H2O <=> 1-(5'-Phosphoribosyl)-5-formamido-4-imidazolecarboxamide (R01127, EC 3.5.4.10). Catalysed by phosphoribosylaminoimidazolecarboxamide formyltransferase / IMP cyclohydrolase: purH (AADW23_02610).
* IMP <=> Xanthosine 5'-phosphate. IMP + NAD+ + H2O <=> Xanthosine 5'-phosphate + NADH + H+ (R01130, EC 1.1.1.205). Catalysed by IMP dehydrogenase: guaB (AADW23_14905).
* Xanthosine 5'-phosphate <=> Xanthine. Xanthosine 5'-phosphate + Diphosphate <=> Xanthine + 5-Phospho-alpha-D-ribose 1-diphosphate (R02142, EC 2.4.2.22, 2.4.2.8). Catalysed by hypoxanthine phosphoribosyltransferase: hpt (AADW23_13150); xanthine phosphoribosyltransferase: gpt (AADW23_14065).
* Xanthosine 5'-phosphate <=> Xanthosine. Xanthosine 5'-phosphate + H2O <=> Xanthosine + Orthophosphate (R02719, EC 3.1.3.5). Catalysed by 5'/3'-nucleotidase: surE (AADW23_18755); 5'-nucleotidase / UDP-sugar diphosphatase: AADW23_10055.
* Xanthosine <=> Xanthine. Xanthosine + Orthophosphate <=> Xanthine + alpha-D-Ribose 1-phosphate (R02297, EC 2.4.2.1). Catalysed by purine-nucleoside phosphorylase: deoD (AADW23_01365).
* Sulfate <=> Adenylyl sulfate. ATP + Sulfate <=> Diphosphate + Adenylyl sulfate (R00529, EC 2.7.7.4). Catalysed by sulfate adenylyltransferase: AADW23_17625.
* N-Acetylornithine <=> L-Ornithine. N-Acetylornithine + H2O <=> Acetate + L-Ornithine (R00669, EC 3.5.1.16). Catalysed by acetylornithine deacetylase: argE (AADW23_17415).
* Ethanol <=> Acetaldehyde. Ethanol + NAD+ <=> Acetaldehyde + NADH + H+ (R00754, EC 1.1.1.1). Catalysed by S-(hydroxymethyl)glutathione dehydrogenase / alcohol dehydrogenase: AADW23_05955, AADW23_17190.
* 5-Phosphoribosylamine <=> 5-Phospho-alpha-D-ribose 1-diphosphate. 5-Phosphoribosylamine + Diphosphate + L-Glutamate <=> L-Glutamine + 5-Phospho-alpha-D-ribose 1-diphosphate + H2O (R01072, EC 2.4.2.14). Catalysed by amidophosphoribosyltransferase: purF (AADW23_11415).
* L-Leucine <=> 4-Methyl-2-oxopentanoate. L-Leucine + 2-Oxoglutarate <=> 4-Methyl-2-oxopentanoate + L-Glutamate (R01090, EC 2.6.1.42). Catalysed by branched-chain amino acid aminotransferase: AADW23_01050, AADW23_03380, AADW23_16325.
* Butanoyl-CoA <=> Crotonoyl-CoA. Butanoyl-CoA + FAD <=> FADH2 + Crotonoyl-CoA (R01175, EC 1.3.8.7). Catalysed by acyl-CoA dehydrogenase: AADW23_01520, AADW23_06635.
* beta-D-Glucose <=> beta-D-Glucose 6-phosphate. ATP + beta-D-Glucose <=> ADP + beta-D-Glucose 6-phosphate (R01600, EC 2.7.1.2). Catalysed by glucokinase: AADW23_15085.
* Apo-[acyl-carrier protein] <=> Acyl-carrier protein. CoA + Apo-[acyl-carrier protein] <=> Adenosine 3',5'-bisphosphate + Acyl-carrier protein (R01625, EC 2.7.8.7). Catalysed by holo-[acyl-carrier protein] synthase: acpS (AADW23_05275).
* alpha-D-Glucose <=> alpha-D-Glucose 6-phosphate. ATP + alpha-D-Glucose <=> ADP + alpha-D-Glucose 6-phosphate (R01786, EC 2.7.1.2). Catalysed by glucokinase: AADW23_15085.
* (S)-3-Hydroxybutanoyl-CoA <=> Acetoacetyl-CoA. (S)-3-Hydroxybutanoyl-CoA + NAD+ <=> Acetoacetyl-CoA + NADH + H+ (R01975, EC 1.1.1.35). Catalysed by 3-hydroxyacyl-CoA dehydrogenase / enoyl-CoA hydratase / 3-hydroxybutyryl-CoA epimerase: AADW23_09975.
* N-Acetylornithine <=> N-Acetyl-L-glutamate 5-semialdehyde. N-Acetylornithine + 2-Oxoglutarate <=> N-Acetyl-L-glutamate 5-semialdehyde + L-Glutamate (R02283, EC 2.6.1.11). Catalysed by acetylornithine/N-succinyldiaminopimelate aminotransferase: AADW23_00180.
* Prunasin <=> Mandelonitrile. Prunasin + H2O <=> Mandelonitrile + D-Glucose (R02558, EC 3.2.1.21). Catalysed by beta-glucosidase: AADW23_15080.
* Prunasin <=> Amygdalin. Prunasin + D-Glucose <=> Amygdalin + H2O (R02985, EC 3.2.1.21). Catalysed by beta-glucosidase: AADW23_15080.
* (S)-3-Hydroxybutanoyl-CoA <=> Crotonoyl-CoA. (S)-3-Hydroxybutanoyl-CoA <=> Crotonoyl-CoA + H2O (R03026, EC 4.2.1.150, 4.2.1.17). Catalysed by short-chain-enoyl-CoA hydratase: AADW23_02150, AADW23_02950; 3-hydroxyacyl-CoA dehydrogenase / enoyl-CoA hydratase / 3-hydroxybutyryl-CoA epimerase: AADW23_09975.
* (S)-2-Methylbutanoyl-CoA <=> 2-Methylbut-2-enoyl-CoA. (S)-2-Methylbutanoyl-CoA + Acceptor <=> 2-Methylbut-2-enoyl-CoA + Reduced acceptor (R03172, EC 1.3.8.7). Catalysed by acyl-CoA dehydrogenase: AADW23_01520, AADW23_06635.
* 5-Phosphoribosylamine <=> 5'-Phosphoribosylglycinamide. ATP + 5-Phosphoribosylamine + Glycine <=> ADP + Orthophosphate + 5'-Phosphoribosylglycinamide (R04144, EC 6.3.4.13). Catalysed by phosphoribosylamine---glycine ligase: purD (AADW23_17455).
* 5'-Phosphoribosylglycinamide <=> 5'-Phosphoribosyl-N-formylglycinamide. 10-Formyltetrahydrofolate + 5'-Phosphoribosylglycinamide <=> Tetrahydrofolate + 5'-Phosphoribosyl-N-formylglycinamide (R04325, EC 2.1.2.2). Catalysed by phosphoribosylglycinamide formyltransferase 1: purN (AADW23_11875).
* 5'-Phosphoribosyl-N-formylglycinamide <=> 2-(Formamido)-N1-(5'-phosphoribosyl)acetamidine. ATP + 5'-Phosphoribosyl-N-formylglycinamide + L-Glutamine + H2O <=> ADP + Orthophosphate + 2-(Formamido)-N1-(5'-phosphoribosyl)acetamidine + L-Glutamate (R04463, EC 6.3.5.3). Catalysed by phosphoribosylformylglycinamidine synthase subunit PurS: purS (AADW23_14505); phosphoribosylformylglycinamidine synthase subunit PurQ / glutaminase: purQ; phosphoribosylformylglycinamidine synthase subunit PurL: purL (AADW23_12875).
* 2-(Formamido)-N1-(5'-phosphoribosyl)acetamidine <=> Aminoimidazole ribotide. ATP + 2-(Formamido)-N1-(5'-phosphoribosyl)acetamidine <=> ADP + Orthophosphate + Aminoimidazole ribotide (R04208, EC 6.3.3.1). Catalysed by phosphoribosylformylglycinamidine cyclo-ligase: purM (AADW23_11870).
* Aminoimidazole ribotide <=> 5-Carboxyamino-1-(5-phospho-D-ribosyl)imidazole. ATP + Aminoimidazole ribotide + HCO3- <=> ADP + Orthophosphate + 5-Carboxyamino-1-(5-phospho-D-ribosyl)imidazole (R07404, EC 6.3.4.18). Catalysed by 5-(carboxyamino)imidazole ribonucleotide synthase: AADW23_17675.
* 5-Carboxyamino-1-(5-phospho-D-ribosyl)imidazole <=> 1-(5-Phospho-D-ribosyl)-5-amino-4-imidazolecarboxylate (R07405, EC 5.4.99.18). Catalysed by 5-(carboxyamino)imidazole ribonucleotide mutase: purE (AADW23_17670).
* 1-(5-Phospho-D-ribosyl)-5-amino-4-imidazolecarboxylate <=> 1-(5'-Phosphoribosyl)-5-amino-4-(N-succinocarboxamide)-imidazole. ATP + 1-(5-Phospho-D-ribosyl)-5-amino-4-imidazolecarboxylate + L-Aspartate <=> ADP + Orthophosphate + 1-(5'-Phosphoribosyl)-5-amino-4-(N-succinocarboxamide)-imidazole (R04591, EC 6.3.2.6). Catalysed by phosphoribosylaminoimidazole-succinocarboxamide synthase: purC (AADW23_14510).
* 1-(5'-Phosphoribosyl)-5-amino-4-(N-succinocarboxamide)-imidazole <=> 1-(5'-Phosphoribosyl)-5-amino-4-imidazolecarboxamide. 1-(5'-Phosphoribosyl)-5-amino-4-(N-succinocarboxamide)-imidazole <=> Fumarate + 1-(5'-Phosphoribosyl)-5-amino-4-imidazolecarboxamide (R04559, EC 4.3.2.2). Catalysed by adenylosuccinate lyase: purB (AADW23_15470).
* 1-(5'-Phosphoribosyl)-5-amino-4-imidazolecarboxamide <=> 1-(5'-Phosphoribosyl)-5-formamido-4-imidazolecarboxamide. 10-Formyltetrahydrofolate + 1-(5'-Phosphoribosyl)-5-amino-4-imidazolecarboxamide <=> Tetrahydrofolate + 1-(5'-Phosphoribosyl)-5-formamido-4-imidazolecarboxamide (R04560, EC 2.1.2.3). Catalysed by phosphoribosylaminoimidazolecarboxamide formyltransferase / IMP cyclohydrolase: purH.
* (2S,3S)-3-Hydroxy-2-methylbutanoyl-CoA <=> 2-Methylacetoacetyl-CoA. (2S,3S)-3-Hydroxy-2-methylbutanoyl-CoA + NAD+ <=> 2-Methylacetoacetyl-CoA + NADH + H+ (R04203, EC 1.1.1.35). Catalysed by 3-hydroxyacyl-CoA dehydrogenase / enoyl-CoA hydratase / 3-hydroxybutyryl-CoA epimerase: AADW23_09975.
* (2S,3S)-3-Hydroxy-2-methylbutanoyl-CoA <=> 2-Methylbut-2-enoyl-CoA. (2S,3S)-3-Hydroxy-2-methylbutanoyl-CoA <=> 2-Methylbut-2-enoyl-CoA + H2O (R04204, EC 4.2.1.17). Catalysed by 3-hydroxyacyl-CoA dehydrogenase / enoyl-CoA hydratase / 3-hydroxybutyryl-CoA epimerase: AADW23_09975.
* 2-Octaprenyl-6-methoxy-1,4-benzoquinone <=> 2-Octaprenyl-3-methyl-6-methoxy-1,4-benzoquinone. 2-Octaprenyl-6-methoxy-1,4-benzoquinone + S-Adenosyl-L-methionine <=> 2-Octaprenyl-3-methyl-6-methoxy-1,4-benzoquinone + S-Adenosyl-L-homocysteine (R04990). Catalysed by demethylmenaquinone methyltransferase / 2-methoxy-6-polyprenyl-1,4-benzoquinol methylase: ubiE.
* 2-Octaprenyl-3-methyl-5-hydroxy-6-methoxy-1,4-benzoquinone <=> Ubiquinone-8. 2-Octaprenyl-3-methyl-5-hydroxy-6-methoxy-1,4-benzoquinone + S-Adenosyl-L-methionine <=> Ubiquinone-8 + S-Adenosyl-L-homocysteine (R05614, EC 2.1.1.64). Catalysed by 2-polyprenyl-6-hydroxyphenyl methylase / 3-demethylubiquinone-9 3-methyltransferase: ubiG.
* Lathosterol <=> 7-Dehydrocholesterol. Lathosterol + 2 Ferrocytochrome b5 + Oxygen + 2 H+ <=> 7-Dehydrocholesterol + 2 Ferricytochrome b5 + 2 H2O (R07215, EC 1.14.19.20). Catalysed by Delta7-sterol 5-desaturase: AADW23_12315.
* UDP-glucose <=> D-Glucose 1-phosphate. UTP + D-Glucose 1-phosphate <=> Diphosphate + UDP-glucose (R00289, EC 2.7.7.9). Catalysed by UTP--glucose-1-phosphate uridylyltransferase: galU (AADW23_03715).
* D-Fructose <=> D-Fructose 6-phosphate. ATP + D-Fructose <=> ADP + D-Fructose 6-phosphate (R00760, EC 2.7.1.4). Catalysed by fructokinase: AADW23_15510.
* Sucrose <=> D-Fructose. Sucrose + H2O <=> D-Fructose + D-Glucose (R00801, EC 3.2.1.20). Catalysed by alpha-glucosidase: AADW23_09845, AADW23_15055.
* Prephytoene diphosphate <=> all-trans-Phytoene + Diphosphate (R07270, EC 2.5.1.32). Catalysed by 15-cis-phytoene synthase: AADW23_15005.
* Episterol + 2 Ferrocytochrome b5 + Oxygen + 2 H+ <=> 5,7,24(28)-Ergostatrienol + 2 Ferricytochrome b5 + 2 H2O (R07505). Catalysed by Delta7-sterol 5-desaturase: AADW23_12315.
* Enzyme N6-(dihydrolipoyl)lysine + NAD+ <=> Enzyme N6-(lipoyl)lysine + NADH + H+ (R07618, EC 1.8.1.4). Catalysed by dihydrolipoyl dehydrogenase: lpdA.

Other genes on the map:
* AADW23_15750: putative PEP-binding protein [K01006; EC 2.7.9.1]
* plsX (AADW23_11625): (GenBank) phosphate acyltransferase PlsX [K03621; EC 2.3.1.274]

The pathway described above: Biosynthesis of secondary metabolites - Gymnodinialimonas sp. 57CJ19
KEGG pathway gyj01110

Modules complete in this genome:
* Valine/isoleucine biosynthesis, pyruvate => valine / 2-oxobutanoate => isoleucine (M00019)
* Cysteine biosynthesis, serine => cysteine (M00021)
* Shikimate pathway, phosphoenolpyruvate + erythrose-4P => chorismate (M00022)
* Tryptophan biosynthesis, chorismate => tryptophan (M00023)
* Phenylalanine biosynthesis, chorismate => phenylpyruvate => phenylalanine (M00024)
* C10-C20 isoprenoid biosynthesis, bacteria (M00364)
* Tyrosine biosynthesis, chorismate => arogenate => tyrosine (M00040)
* C5 isoprenoid biosynthesis, non-mevalonate pathway (M00096)
* Leucine biosynthesis, 2-oxoisovalerate => 2-oxoisocaproate (M00432)
* dTDP-L-Rha biosynthesis, Glc-1P => dTDP-L-Rha (M00793)
